Pathway: Vitamin B6 metabolism - Maribacter sp. MJ134
KEGG pathway mare00750
Organism: Maribacter sp. MJ134 (Prokaryotes > Bacteria > Bacteroidota > Maribacter)
The steps and any description are KEGG's general ones. This genome's genes are matched to them by orthology.
Only part of this genome's gene assignments is listed here.
Class: Metabolism > Metabolism of cofactors and vitamins

Reactions
2-Oxo-3-hydroxy-4-phosphobutanoate <=> O-Phospho-4-hydroxy-L-threonine. O-Phospho-4-hydroxy-L-threonine + 2-Oxoglutarate <=> 2-Oxo-3-hydroxy-4-phosphobutanoate + L-Glutamate (R05085, EC 2.6.1.52). Catalysed by phosphoserine aminotransferase: serC (EJ994_05165).
3-Amino-2-oxopropyl phosphate => Pyridoxine phosphate. 3-Amino-2-oxopropyl phosphate + 1-Deoxy-D-xylulose 5-phosphate <=> Pyridoxine phosphate + Orthophosphate + 2 H2O (R05838, EC 2.6.99.2). Catalysed by pyridoxine 5-phosphate synthase: EJ994_09545.
Pyridoxine phosphate => Pyridoxal phosphate. Pyridoxine phosphate + Oxygen <=> Hydrogen peroxide + Pyridoxal phosphate (R00278, EC 1.4.3.5). Catalysed by pyridoxamine 5'-phosphate oxidase: EJ994_01970, pdxH (EJ994_02300).
O-Phospho-4-hydroxy-L-threonine => 4-Hydroxy-L-threonine. O-Phospho-4-hydroxy-L-threonine + H2O <=> 4-Hydroxy-L-threonine + Orthophosphate (R05086, EC 4.2.3.1). Catalysed by threonine synthase: EJ994_02475, EJ994_08770.
Pyridoxine <=> Pyridoxal. Pyridoxine + Oxygen <=> Pyridoxal + Hydrogen peroxide (R01711, EC 1.4.3.5). Catalysed by pyridoxamine 5'-phosphate oxidase: EJ994_01970, pdxH.
Pyridoxamine phosphate => Pyridoxal phosphate. Pyridoxamine phosphate + H2O + Oxygen <=> Pyridoxal phosphate + Ammonia + Hydrogen peroxide (R00277, EC 1.4.3.5). Catalysed by pyridoxamine 5'-phosphate oxidase: EJ994_01970, pdxH.
Pyridoxamine <=> Pyridoxal. Pyridoxamine + H2O + Oxygen <=> Pyridoxal + Ammonia + Hydrogen peroxide (R01710, EC 1.4.3.5). Catalysed by pyridoxamine 5'-phosphate oxidase: EJ994_01970, pdxH.
